Cardiolipin Biosynthesis CL(16:0/18:2(9Z,12Z)/20:4(8Z,11Z,14Z,17Z)/20:4(8Z,11Z,14Z,17Z)) (SMP0098589, PW099612)

Organism: Drosophila melanogaster
Category: Metabolic

Summary:
Cardiolipin (CL) is an important component of the inner mitochondrial membrane where it constitutes about 20% of the total lipid composition. It is essential for the optimal function of numerous enzymes that are involved in mitochondrial energy metabolism (Wikipedia). Cardiolipin biosynthesis occurs mainly in the mitochondria, but there also exists an alternative synthesis route for CDP-diacylglycerol that takes place in the endoplasmic reticulum. This second route may supplement this pathway. All membrane-localized enzymes are coloured dark green in the image. First, dihydroxyacetone phosphate (or glycerone phosphate) from glycolysis is used by the cytosolic enzyme glycerol-3-phosphate dehydrogenase [NAD(+)] to synthesize sn-glycerol 3-phosphate. Second, the mitochondrial outer membrane enzyme glycerol-3-phosphate acyltransferase esterifies an acyl-group to the sn-1 position of sn-glycerol 3-phosphate to form 1-acyl-sn-glycerol 3-phosphate (lysophosphatidic acid or LPA). Third, the enzyme 1-acyl-sn-glycerol-3-phosphate acyltransferase converts LPA into phosphatidic acid (PA or 1,2-diacyl-sn-glycerol 3-phosphate) by esterifying an acyl-group to the sn-2 position of the glycerol backbone. PA is then transferred to the inner mitochondrial membrane to continue cardiolipin synthesis. Fourth, magnesium-dependent phosphatidate cytidylyltransferase catalyzes the conversion of PA into CDP-diacylglycerol. Fifth, CDP-diacylglycerol--glycerol-3-phosphate 3-phosphatidyltransferase synthesizes phosphatidylglycerophosphate (PGP). Sixth, phosphatidylglycerophosphatase and protein-tyrosine phosphatase dephosphorylates PGP to form phosphatidylglycerol (PG). Last, cardiolipin synthase catalyzes the synthesis of cardiolipin by transferring a phosphatidyl group from a second CDP-diacylglycerol to PG. It requires a divalent metal cation cofactor.

Steps:
1. NADH + Dihydroxyacetone phosphate + Hydrogen Ion => NAD + Glycerol 3-phosphate; catalysed by Glycerol-3-phosphate dehydrogenase [NAD(+)], cytoplasmic (Gpdh)
2. Palmityl-CoA + Glycerol 3-phosphate => Coenzyme A + LPA(16:0/0:0); catalysed by BcDNA.GH07066 (mino)
3. Linoleoyl-CoA + LPA(16:0/0:0) => Coenzyme A + PA(16:0/18:2(9Z,12Z)); catalysed by 1-acyl-sn-glycerol-3-phosphate acyltransferase (Agpat1)
4. Transport: PA(16:0/18:2(9Z,12Z)) [Mitochondrial Outer Membrane] => PA(16:0/18:2(9Z,12Z)) [Mitochondrial Inner Membrane]
5. Cytidine triphosphate + PA(16:0/18:2(9Z,12Z)) => CDP-DG(16:0/18:2(9Z,12Z)) + Pyrophosphate; catalysed by Phosphatidate cytidylyltransferase (CdsA-RA); EC 2.7.7.41
6. CDP-DG(16:0/18:2(9Z,12Z)) + Glycerol 3-phosphate => Cytidine monophosphate + PGP(16:0/18:2(9Z,12Z)); catalysed by CDP-diacylglycerol--glycerol-3-phosphate 3-phosphatidyltransferase (PL D); EC 2.7.8.5
7. Water + PGP(16:0/18:2(9Z,12Z)) => PG(16:0/18:2(9Z,12Z)) + Phosphate; catalysed by Phosphatidylglycerophosphatase and protein-tyrosine phosphatase 1 (PTPMT1)
8. PG(16:0/18:2(9Z,12Z)) + CDP-DG(20:4(8Z,11Z,14Z,17Z)/20:4(8Z,11Z,14Z,17Z)) => Cytidine monophosphate + CL(16:0/18:2(9Z,12Z)/20:4(8Z,11Z,14Z,17Z)/20:4(8Z,11Z,14Z,17Z)); catalysed by Probable cardiolipin synthase (CMP-forming) (CLS)

Linked pathways:
Glycolysis via Dihydroxyacetone phosphate

Proteins:
Phosphatidate cytidylyltransferase (CdsA-RA, B6IDT4); BcDNA.GH07066 (mino, Q9Y137); 1-acyl-sn-glycerol-3-phosphate acyltransferase (Agpat1, Q9VYJ4); Glycerol-3-phosphate dehydrogenase [NAD(+)], cytoplasmic (Gpdh, Q9VML0); CDP-diacylglycerol--glycerol-3-phosphate 3-phosphatidyltransferase (PL D, Q9VE36); Phosphatidylglycerophosphatase and protein-tyrosine phosphatase 1 (PTPMT1, Q9VCI6); Probable cardiolipin synthase (CMP-forming) (CLS, Q9VBN4)

Metabolites:
CDP-DG(16:0/18:2(9Z,12Z)); CDP-DG(20:4(8Z,11Z,14Z,17Z)/20:4(8Z,11Z,14Z,17Z)); CL(16:0/18:2(9Z,12Z)/20:4(8Z,11Z,14Z,17Z)/20:4(8Z,11Z,14Z,17Z)); Coenzyme A; Cytidine monophosphate; Cytidine triphosphate; Dihydroxyacetone phosphate; Glycerol 3-phosphate; Hydrogen Ion; LPA(16:0/0:0); Linoleoyl-CoA; NAD; NADH; PA(16:0/18:2(9Z,12Z)); PG(16:0/18:2(9Z,12Z)); PGP(16:0/18:2(9Z,12Z)); Palmityl-CoA; Phosphate; Pyrophosphate; Water